One subsystem of GCF_022693435.1 (pascalaldo/bigg_models_data), a genome-scale metabolic model of an organism or community that the file does not name: 7 reactions and 3 genes.
The model file names no subsystems; reactions are grouped by the subsystem or pathway that their identifiers have in BiGG, VMH, KEGG or MetaCyc, so a group may be only a fragment of its pathway.

1. Deoxycytidine kinase, EC 2.7.1.145, 2.7.1.213, 2.7.1.74
   ATP + Deoxycytidine => ADP + DCMP + H+  (cytosol)
   Genes: CLOINNGCF_022693435_13190
   Rhea 46040, 46041; KEGG R01666; MetaNetX MNXR95433

2. NAD kinase  GTP, EC 2.7.1.23
   GTP + NAD+ => GDP + H+ + NADP+  (cytosol)
   Genes: CLOINNGCF_022693435_01350
   MetaNetX MNXR101883

3. NAD kinase  dATP, EC 2.7.1.23
   DATP + NAD+ => DADP + H+ + NADP+  (cytosol)
   Genes: CLOINNGCF_022693435_01350
   MetaNetX MNXR101884

4. NAD kinase  dGTP, EC 2.7.1.23
   DGTP + NAD+ => DGDP + H+ + NADP+  (cytosol)
   Genes: CLOINNGCF_022693435_01350
   MetaNetX MNXR101885

5. NAD kinase  dCTP, EC 2.7.1.23
   DCTP + NAD+ => DCDP + H+ + NADP+  (cytosol)
   Genes: CLOINNGCF_022693435_01350
   MetaNetX MNXR101886

6. NAD kinase  dTTP, EC 2.7.1.23
   DTTP + NAD+ => DTDP + H+ + NADP+  (cytosol)
   Genes: CLOINNGCF_022693435_01350
   MetaNetX MNXR101887

7. Phosphoribosylaminoimidazole synthetase, EC 6.3.3.1
   ATP + 2-(Formamido)-N1-(5-phospho-D-ribosyl)acetamidine => ADP + 5-amino-1-(5-phospho-D-ribosyl)imidazole + H+ + Phosphate  (cytosol)
   Genes: CLOINNGCF_022693435_01090
   Rhea 23032, 23033; MetaNetX MNXR138720

Subsystem: Nucleotides and nucleic acids